Nucleotide sugar metabolism in Escherichia coli O104 H4 str 11 4632 C2
Subsystem of AGORA2 Escherichia coli O104 H4 str 11 4632 C2, a genome-scale metabolic model of Escherichia coli O104 H4 str 11 4632 C2, version 2.01. It holds 6 reactions and 11 genes.

reaction | equation | compartment | EC | gene rule | PMID
AGPGT: GTP:alpha-D-glucose-1-phosphate guanylyltransferase | D-Glucose 1-phosphate + GTP + proton => GDP-glucose + Diphosphate | cytosol | - | EULG_RS12535 or WP_000011590.1 | -
DDOGE: CDP-3,6-dideoxy-D-glucose 2-epimerase | CDP-3,6-dideoxy-D-glucose <=> CDP-3,6-dideoxy-D-mannose | cytosol | - | EULG_RS05380 or EULG_RS20470 | -
G1PAT: ADP:glucose-1-phosphate adenylyltransferase | ADP + D-Glucose 1-phosphate + proton <=> ADP alpha-D-glucoside(2-) + hydrogenphosphate | cytosol | - | WP_001090348.1 | -
G1PTT: Glucose-1-Phosphate Thymidylyltransferase | dTTP + D-Glucose 1-phosphate + proton => dTDP-glucose(2-) + Diphosphate | cytosol | 2.7.7.24 | EULG_RS20455 or EULG_RS0125955 | -
TDPGDH: DTDPglucose 4, 6-Dehydratase | dTDP-glucose(2-) => dTDP-4-dehydro-6-deoxy-alpha-D-glucose(2-) + Water | cytosol | 4.2.1.46 | WP_001226604.1 or EULG_RS20460 | -
R5PPT: ATP:D-ribose-5-phosphate 1-phosphotransferase | ATP + alpha-D-Ribose 5-phosphate <=> ADP + proton + D-Ribose 1,5-bisphosphate | cytosol | - | WP_000068079.1 or EULG_RS10370 | -